MetaCyc:1,4-dihydroxy-2-naphthoate biosynthesis II (plants) in an organism or community that the file does not name
Subsystem of Model Exported from COBRA Toolbox (emilpaulitz/PCM), a genome-scale metabolic model of an organism or community that the file does not name. It holds 10 reactions and 3 genes.

1. 4-(2-carboxyphenyl)-4-oxobutanoyl-CoA dehydratase (cyclizing), EC 4.1.3.36
   2-Succinylbenzoyl-CoA + 0.44804 prot_standard => H2O, water + 1,4-Dihydroxy-2-naphthoyl-CoA  (chloroplast)
   Note: Evidence and GPR from Uniprot or BRENDA

2. 1,4-dihydroxy-2-naphthoyl-CoA hydrolase, EC 3.1.2.28
   H2O, water + 1,4-Dihydroxy-2-naphthoyl-CoA + 0.44804 prot_standard => 4 H+, proton + 1,4-Dihydroxy-2-naphthoate + CoA  (chloroplast)

3. chorismate hydroxymutase, EC 5.4.4.2
   2 H+, proton + Chorismate + 2.85024 prot_Q9M9V6 => Isochorismate  (chloroplast)
   Genes: At1g18870

4. chorismate hydroxymutase (reversible), EC 5.4.4.2
   Isochorismate + 9.62747 prot_Q9M9V6 => 2 H+, proton + Chorismate  (chloroplast)
   Genes: At1g18870

5. chorismate hydroxymutase, EC 5.4.4.2
   2 H+, proton + Chorismate + 2.85887 prot_Q9S7H8 => Isochorismate  (chloroplast)
   Genes: At1g74710

6. chorismate hydroxymutase (reversible), EC 5.4.4.2
   Isochorismate + 9.65664 prot_Q9S7H8 => 2 H+, proton + Chorismate  (chloroplast)
   Genes: At1g74710

7. 1,4-dihydroxy-2-naphthoyl-CoA hydrolase (reversible), EC 3.1.2.28
   4 H+, proton + 1,4-Dihydroxy-2-naphthoate + CoA + 0.44804 prot_standard => H2O, water + 1,4-Dihydroxy-2-naphthoyl-CoA  (chloroplast)

8. 2-succinyl-5-enolpyruvyl-6-hydroxy-3-cyclohexene-1-carboxylate synthase, EC 2.2.1.9
   alpha-Ketoglutarate, 2-Oxoglutarate + 2 H+, proton + Isochorismate + 1056.57 prot_Q15KI9 => 2-Succinyl-5-enolpyruvyl-6-hydroxy-3-cyclohexene-1-carboxylate + CO2, carbon dioxide  (chloroplast)
   Genes: At1g68890/At1g68900
   Note: Imported from aragem model, gpr from Uniprot

9. 2-succinyl-6-hydroxy-2,4-cyclohexadiene-1-carboxylate synthase, EC 4.2.99.20
   2-Succinyl-5-enolpyruvyl-6-hydroxy-3-cyclohexene-1-carboxylate + 0.316337 prot_Q15KI9 => Pyruvate + H+, proton + (1R,6R)-6-Hydroxy-2-succinylcyclohexa-2,4-diene-1-carboxylate  (chloroplast)
   Genes: At1g68890/At1g68900
   Note: Imported from aragem model, gpr from Uniprot

10. (1R,6R)-6-hydroxy-2-succinylcyclohexa-2,4-diene-1-carboxylate hydrolyase (2-succinylbenzoate-forming), EC 4.2.1.113
   (1R,6R)-6-Hydroxy-2-succinylcyclohexa-2,4-diene-1-carboxylate + 0.433019 prot_Q15KI9 => H2O, water + 2-Succinylbenzoate  (chloroplast)
   Genes: At1g68890/At1g68900
   Note: Imported from aragem model, gpr from Uniprot

Genes: At1g18870, At1g74710, At1g68890/At1g68900